# Glyoxylate and dicarboxylate metabolism - Wolbachia endosymbiont of Onchocerca ochengi
KEGG pathway woo00630
Organism: Wolbachia endosymbiont of Onchocerca ochengi (Prokaryotes > Bacteria > Alphaproteobacteria > Wolbachia)
Genes are placed on KEGG's reference pathway by orthology. The organism may not use every step.
Class: Metabolism > Carbohydrate metabolism

## Glyoxylate cycle (module M00012, partly present)
1. Acetyl-CoA + Oxaloacetate <=> Citrate. Citrate + CoA <=> Acetyl-CoA + H2O + Oxaloacetate (R00351, EC 2.3.3.1). Catalysed by citrate synthase: wOo_09340.
2. Citrate <=> cis-Aconitate. Citrate <=> cis-Aconitate + H2O (R01325, EC 4.2.1.3). Catalysed by aconitate hydratase A / 2-methylisocitrate dehydratase: wOo_08300.
3. cis-Aconitate <=> Isocitrate. Isocitrate <=> cis-Aconitate + H2O (R01900, EC 4.2.1.3). Catalysed by aconitate hydratase A / 2-methylisocitrate dehydratase: wOo_08300.
4. Isocitrate => Glyoxylate. Reaction R00479. No gene is listed for this step.
5. Acetyl-CoA + Glyoxylate => (S)-Malate. Reaction R00472 or R00473 then R10612. No gene is listed for this step.
6. (S)-Malate <=> Oxaloacetate. (S)-Malate + NAD+ <=> Oxaloacetate + NADH + H+ (R00342, EC 1.1.1.37). Catalysed by malate dehydrogenase: wOo_07720.

## Further reactions
  Propanoyl-CoA => (S)-Methylmalonyl-CoA. ATP + Propanoyl-CoA + HCO3- <=> ADP + Orthophosphate + (S)-Methylmalonyl-CoA (R01859, EC 6.4.1.3). Catalysed by propionyl-CoA carboxylase alpha subunit: wOo_00540; propionyl-CoA carboxylase beta subunit: wOo_02180.
  2-Phosphoglycolate => Glycolate. 2-Phosphoglycolate + H2O <=> Glycolate + Orthophosphate (R01334, EC 3.1.3.18). Catalysed by phosphoglycolate phosphatase: wOo_05670.
  Glycine => L-Serine. 5,10-Methylenetetrahydrofolate + Glycine + H2O <=> Tetrahydrofolate + L-Serine (R00945, EC 2.1.2.1). Catalysed by glycine hydroxymethyltransferase: wOo_04430.
  Glycine => Ammonia. Glycine + Tetrahydrofolate + NAD+ <=> 5,10-Methylenetetrahydrofolate + Ammonia + CO2 + NADH + H+ (R01221, EC 1.4.1.27). Catalysed by dihydrolipoyl dehydrogenase: wOo_00040, wOo_09510.
  L-Glutamate => L-Glutamine. ATP + L-Glutamate + Ammonia <=> ADP + Orthophosphate + L-Glutamine (R00253, EC 6.3.1.2). Catalysed by glutamine synthetase: wOo_09620.
